A KEGG organism pathway
Organism: Bacillus thuringiensis serovar kurstaki HD73 (Prokaryotes > Bacteria > Bacilli > Bacillus)
Derived from the reference map by orthology, which does not show that the pathway is active here.

Reactions:
* UDP-alpha-D-galactose <=> UDP-glucose. UDP-glucose <=> UDP-alpha-D-galactose (R00291, EC 5.1.3.2). Catalysed by UDP-glucose 4-epimerase: HD73_5669, HD73_5863, HD73_0326, HD73_0576.
* D-Tagatose 6-phosphate <=> D-Tagatose 1,6-bisphosphate. D-Tagatose 6-phosphate + ATP <=> D-Tagatose 1,6-bisphosphate + ADP (R03236, EC 2.7.1.11). Catalysed by 6-phosphofructokinase 1: HD73_4894.
* D-Tagatose 6-phosphate <=> D-Tagatose 1,6-bisphosphate. CTP + D-Tagatose 6-phosphate <=> CDP + D-Tagatose 1,6-bisphosphate (R03237, EC 2.7.1.11). Catalysed by 6-phosphofructokinase 1: HD73_4894.
* D-Tagatose 6-phosphate <=> D-Tagatose 1,6-bisphosphate. UTP + D-Tagatose 6-phosphate <=> UDP + D-Tagatose 1,6-bisphosphate (R03238, EC 2.7.1.11). Catalysed by 6-phosphofructokinase 1: HD73_4894.
* D-Tagatose 6-phosphate <=> D-Tagatose 1,6-bisphosphate. ITP + D-Tagatose 6-phosphate <=> IDP + D-Tagatose 1,6-bisphosphate (R03239, EC 2.7.1.11). Catalysed by 6-phosphofructokinase 1: HD73_4894.
* alpha-D-Glucose <=> alpha-D-Glucose 6-phosphate. ATP + alpha-D-Glucose <=> ADP + alpha-D-Glucose 6-phosphate (R01786, EC 2.7.1.2). Catalysed by glucokinase: HD73_4567.
* Sucrose => D-Glucose + D-Fructose. Sucrose + H2O <=> D-Fructose + D-Glucose (R00801, EC 3.2.1.10, 3.2.1.20). Catalysed by oligo-1,6-glucosidase: HD73_4300; alpha-glucosidase: HD73_0500.
* D-Glucose 1-phosphate <=> UDP-glucose. UTP + D-Glucose 1-phosphate <=> Diphosphate + UDP-glucose (R00289, EC 2.7.7.9). Catalysed by UTP--glucose-1-phosphate uridylyltransferase: HD73_5216, HD73_5678.
* D-Glucose 1-phosphate <=> alpha-D-Glucose 6-phosphate (R00959, EC 5.4.2.2). Catalysed by phosphoglucomutase: HD73_5217.

Name of this pathway: Galactose metabolism - Bacillus thuringiensis serovar kurstaki HD73
KEGG pathway btt00052
Class: Metabolism > Carbohydrate metabolism
